One subsystem of AGORA2 Blautia nov ERR2230072, a genome-scale metabolic model of Blautia nov ERR2230072, version 2.01: 119 reactions and 127 genes (part 1 of 2).

reaction | equation | compartment | EC | gene rule | PMID
Acetaldehyde Reversible Transport | Acetaldehyde [extracellular space] <-> Acetaldehyde [cytosol] | several | - | - | -
N-Acetyl-D-glucosamine transport via PEP:Pyr PTS | N-acetyl-D-glucosamine [extracellular space] + Phosphoenolpyruvate [cytosol] -> N-acetyl-D-glucosamine 6-phosphate(2-) [cytosol] + Pyruvate [cytosol] | several | 2.7.1.69 | (ERR2230072.contigs.RAST.CDS.2905 or ERR2230072.contigs.RAST.CDS.424 or ERR2230072.contigs.RAST.CDS.1167) and ERR2230072.contigs.RAST.CDS.64 and unknown gene and ERR2230072.contigs.RAST.CDS.64 | -
acetate transporter | Acetate [extracellular space] <-> Acetate [cytosol] | several | - | - | -
Adenosylcobalamin transport via ABC system | Adenosylcobalamin [extracellular space] + ATP [cytosol] + H2O [cytosol] -> Adenosylcobalamin [cytosol] + ADP [cytosol] + H+ [cytosol] + phosphate [cytosol] | several | - | (ERR2230072.contigs.RAST.CDS.1369 or ERR2230072.contigs.RAST.CDS.2802) and ERR2230072.contigs.RAST.CDS.1368 and ERR2230072.contigs.RAST.CDS.1370 | -
L-alanyl-L-aspartate transport via ABC system | L-alanyl-L-aspartate [extracellular space] + ATP [cytosol] + H2O [cytosol] -> ADP [cytosol] + L-alanyl-L-aspartate [cytosol] + H+ [cytosol] + phosphate [cytosol] | several | - | (ERR2230072.contigs.RAST.CDS.897 or ERR2230072.contigs.RAST.CDS.715) or ERR2230072.contigs.RAST.CDS.895 or (ERR2230072.contigs.RAST.CDS.898 or ERR2230072.contigs.RAST.CDS.714) or (ERR2230072.contigs.RAST.CDS.1261 or ERR2230072.contigs.RAST.CDS.899 or ERR2230072.contigs.RAST.CDS.713 or ERR2230072.contigs.RAST.CDS.2395) | -
L-alanyl-L-glutamine transport via ABC system | L-alanyl-L-glutamine [extracellular space] + ATP [cytosol] + H2O [cytosol] -> ADP [cytosol] + L-alanyl-L-glutamine [cytosol] + H+ [cytosol] + phosphate [cytosol] | several | - | (ERR2230072.contigs.RAST.CDS.715 or ERR2230072.contigs.RAST.CDS.897) or ERR2230072.contigs.RAST.CDS.895 or (ERR2230072.contigs.RAST.CDS.714 or ERR2230072.contigs.RAST.CDS.898) or (ERR2230072.contigs.RAST.CDS.899 or ERR2230072.contigs.RAST.CDS.1261 or ERR2230072.contigs.RAST.CDS.2395 or ERR2230072.contigs.RAST.CDS.713) | -
L-alanyl-L-glutamate transport via ABC system | L-alanyl-L-glutamate [extracellular space] + ATP [cytosol] + H2O [cytosol] -> ADP [cytosol] + L-alanyl-L-glutamate [cytosol] + H+ [cytosol] + phosphate [cytosol] | several | - | (ERR2230072.contigs.RAST.CDS.897 or ERR2230072.contigs.RAST.CDS.715) or ERR2230072.contigs.RAST.CDS.895 or (ERR2230072.contigs.RAST.CDS.714 or ERR2230072.contigs.RAST.CDS.898) or (ERR2230072.contigs.RAST.CDS.2395 or ERR2230072.contigs.RAST.CDS.713 or ERR2230072.contigs.RAST.CDS.899 or ERR2230072.contigs.RAST.CDS.1261) | -
L-alanylglycine transport via ABC system | L-alanylglycine [extracellular space] + ATP [cytosol] + H2O [cytosol] -> ADP [cytosol] + L-alanylglycine [cytosol] + H+ [cytosol] + phosphate [cytosol] | several | - | (ERR2230072.contigs.RAST.CDS.715 or ERR2230072.contigs.RAST.CDS.897) or ERR2230072.contigs.RAST.CDS.895 or (ERR2230072.contigs.RAST.CDS.898 or ERR2230072.contigs.RAST.CDS.714) or (ERR2230072.contigs.RAST.CDS.2395 or ERR2230072.contigs.RAST.CDS.713 or ERR2230072.contigs.RAST.CDS.899 or ERR2230072.contigs.RAST.CDS.1261) | -
L-alanyl-L-histidine transport via ABC system | L-alanyl-L-histidine [extracellular space] + ATP [cytosol] + H2O [cytosol] -> ADP [cytosol] + L-alanyl-L-histidine [cytosol] + H+ [cytosol] + phosphate [cytosol] | several | - | (ERR2230072.contigs.RAST.CDS.715 or ERR2230072.contigs.RAST.CDS.897) or ERR2230072.contigs.RAST.CDS.895 or (ERR2230072.contigs.RAST.CDS.714 or ERR2230072.contigs.RAST.CDS.898) or (ERR2230072.contigs.RAST.CDS.2395 or ERR2230072.contigs.RAST.CDS.713 or ERR2230072.contigs.RAST.CDS.899 or ERR2230072.contigs.RAST.CDS.1261) | -
L-alanyl-L-leucine transport via ABC system | L-alanyl-L-leucine [extracellular space] + ATP [cytosol] + H2O [cytosol] -> ADP [cytosol] + L-alanyl-L-leucine [cytosol] + H+ [cytosol] + phosphate [cytosol] | several | - | (ERR2230072.contigs.RAST.CDS.715 or ERR2230072.contigs.RAST.CDS.897) or ERR2230072.contigs.RAST.CDS.895 or (ERR2230072.contigs.RAST.CDS.898 or ERR2230072.contigs.RAST.CDS.714) or (ERR2230072.contigs.RAST.CDS.2395 or ERR2230072.contigs.RAST.CDS.713 or ERR2230072.contigs.RAST.CDS.899 or ERR2230072.contigs.RAST.CDS.1261) | -
L-alanyl-L-threonine transport via ABC system | L-alanyl-L-threonine [extracellular space] + ATP [cytosol] + H2O [cytosol] -> ADP [cytosol] + L-alanyl-L-threonine [cytosol] + H+ [cytosol] + phosphate [cytosol] | several | - | (ERR2230072.contigs.RAST.CDS.715 or ERR2230072.contigs.RAST.CDS.897) or ERR2230072.contigs.RAST.CDS.895 or (ERR2230072.contigs.RAST.CDS.898 or ERR2230072.contigs.RAST.CDS.714) or (ERR2230072.contigs.RAST.CDS.1261 or ERR2230072.contigs.RAST.CDS.899 or ERR2230072.contigs.RAST.CDS.713 or ERR2230072.contigs.RAST.CDS.2395) | -
L-Alanine Reversible Transport via Proton Symport | L-alanine [extracellular space] + H+ [extracellular space] <-> L-alanine [cytosol] + H+ [cytosol] | several | - | ERR2230072.contigs.RAST.CDS.803 | -
Allatoin transport in via proton symport | Allantoin [extracellular space] + H+ [extracellular space] <-> Allantoin [cytosol] + H+ [cytosol] | several | - | ERR2230072.contigs.RAST.CDS.370 | -
arbutin transport via PEP:Pyr PTS | Arbutin [extracellular space] + Phosphoenolpyruvate [cytosol] -> Arbutin 6-phosphate [cytosol] + Pyruvate [cytosol] | several | - | (ERR2230072.contigs.RAST.CDS.1167 or ERR2230072.contigs.RAST.CDS.2905 or ERR2230072.contigs.RAST.CDS.424) and unknown genes | -
L-arabinose transport via ABC system | L-arabinose [extracellular space] + ATP [cytosol] + H2O [cytosol] -> ADP [cytosol] + L-arabinose [cytosol] + H+ [cytosol] + phosphate [cytosol] | several | 3.6.3.17 | ((ERR2230072.contigs.RAST.CDS.995 or ERR2230072.contigs.RAST.CDS.2390 or ERR2230072.contigs.RAST.CDS.610 or ERR2230072.contigs.RAST.CDS.1729) and (ERR2230072.contigs.RAST.CDS.609 or ERR2230072.contigs.RAST.CDS.2389 or ERR2230072.contigs.RAST.CDS.994 or ERR2230072.contigs.RAST.CDS.1730) and (ERR2230072.contigs.RAST.CDS.2237 or ERR2230072.contigs.RAST.CDS.993 or ERR2230072.contigs.RAST.CDS.2388 or ERR2230072.contigs.RAST.CDS.1731)) or (ERR2230072.contigs.RAST.CDS.387 or ERR2230072.contigs.RAST.CDS.2387) or ERR2230072.contigs.RAST.CDS.827 or (ERR2230072.contigs.RAST.CDS.322 or ERR2230072.contigs.RAST.CDS.828) | -
Biotin transport via ABC system | ATP [cytosol] + Biotin [extracellular space] + H2O [cytosol] -> ADP [cytosol] + Biotin [cytosol] + H+ [cytosol] + phosphate [cytosol] | several | - | ERR2230072.contigs.RAST.CDS.1438 or ERR2230072.contigs.RAST.CDS.3065 | -
Calcium transport via proton antiport, irreversible | calcium(2+) [extracellular space] + H+ [cytosol] -> calcium(2+) [cytosol] + H+ [extracellular space] | several | - | - | -
Cob(1)alamin transport via ABC system | ATP [cytosol] + Cob(I)alamin [extracellular space] + H2O [cytosol] -> ADP [cytosol] + Cob(I)alamin [cytosol] + H+ [cytosol] + phosphate [cytosol] | several | 3.6.3.33 | ERR2230072.contigs.RAST.CDS.1370 and ERR2230072.contigs.RAST.CDS.1368 and unknown gene and (ERR2230072.contigs.RAST.CDS.1369 or ERR2230072.contigs.RAST.CDS.2802) | -
Cob(II)alamin transport via ABC system | ATP [cytosol] + Cob(II)alamin [extracellular space] + H2O [cytosol] -> ADP [cytosol] + Cob(II)alamin [cytosol] + H+ [cytosol] + phosphate [cytosol] | several | - | (ERR2230072.contigs.RAST.CDS.1369 or ERR2230072.contigs.RAST.CDS.2802) and ERR2230072.contigs.RAST.CDS.1368 and ERR2230072.contigs.RAST.CDS.1370 | -
cadmium transport out via ABC system | ATP [cytosol] + Cadmium [cytosol] + H2O [cytosol] -> ADP [cytosol] + Cadmium [extracellular space] + H+ [cytosol] + phosphate [cytosol] | several | 3.6.3.3, 3.6.3.46 | ERR2230072.contigs.RAST.CDS.2417 or ERR2230072.contigs.RAST.CDS.25 or ERR2230072.contigs.RAST.CDS.687 or ERR2230072.contigs.RAST.CDS.2418 or ERR2230072.contigs.RAST.CDS.2880 | -
L-cysteinylglycine transport via ABC system | ATP [cytosol] + L-cysteinylglycine [extracellular space] + H2O [cytosol] -> ADP [cytosol] + L-cysteinylglycine [cytosol] + H+ [cytosol] + phosphate [cytosol] | several | - | (ERR2230072.contigs.RAST.CDS.897 or ERR2230072.contigs.RAST.CDS.715) or ERR2230072.contigs.RAST.CDS.895 or (ERR2230072.contigs.RAST.CDS.714 or ERR2230072.contigs.RAST.CDS.898) or (ERR2230072.contigs.RAST.CDS.2395 or ERR2230072.contigs.RAST.CDS.713 or ERR2230072.contigs.RAST.CDS.899 or ERR2230072.contigs.RAST.CDS.1261) | -
CO2 Transporter via Diffusion | CO2 [extracellular space] <-> CO2 [cytosol] | several | - | - | -
cobalt transport in/out via permease (no H+) | Co2+ [cytosol] <-> Co2+ [extracellular space] | several | - | ERR2230072.contigs.RAST.CDS.3133 | -
chromate transport out via proton antiport | chromate [cytosol] + H+ [extracellular space] <-> chromate [extracellular space] + H+ [cytosol] | several | - | ERR2230072.contigs.RAST.CDS.894 or ERR2230072.contigs.RAST.CDS.893 | -
cytosine transport in via proton symport | cytosine [extracellular space] + H+ [extracellular space] -> cytosine [cytosol] + H+ [cytosol] | several | - | (ERR2230072.contigs.RAST.CDS.369 and unknown gene) or ERR2230072.contigs.RAST.CDS.370 | -
D-Alanine Transport via Proton Symport | D-alanine [extracellular space] + H+ [extracellular space] <-> D-alanine [cytosol] + H+ [cytosol] | several | - | ERR2230072.contigs.RAST.CDS.803 | -
M-diaminopimelic acid ABC transport | meso-2,6-Diaminoheptanedioate [extracellular space] + ATP [cytosol] + H2O [cytosol] -> meso-2,6-Diaminoheptanedioate [cytosol] + ADP [cytosol] + H+ [cytosol] + phosphate [cytosol] | several | - | - | -
Fatty acid (dodecanoate) transport via facilitated irreversible diffusion | laurate [extracellular space] <-> laurate [cytosol] | several | - | - | -
Dextrin uptake via ABC transporter | ATP [cytosol] + Dextrin [extracellular space] + H2O [cytosol] -> ADP [cytosol] + Dextrin [cytosol] + H+ [cytosol] + phosphate [cytosol] | several | - | - | -
Deoxyribose transport via ABC system | ATP [cytosol] + 2-deoxy-D-ribose [extracellular space] + H2O [cytosol] -> ADP [cytosol] + 2-deoxy-D-ribose [cytosol] + H+ [cytosol] + phosphate [cytosol] | several | - | ERR2230072.contigs.RAST.CDS.2504 and (ERR2230072.contigs.RAST.CDS.2316 or ERR2230072.contigs.RAST.CDS.1504 or ERR2230072.contigs.RAST.CDS.2287 or ERR2230072.contigs.RAST.CDS.829 or ERR2230072.contigs.RAST.CDS.176 or ERR2230072.contigs.RAST.CDS.1811 or ERR2230072.contigs.RAST.CDS.2495 or ERR2230072.contigs.RAST.CDS.2505 or ERR2230072.contigs.RAST.CDS.1795 or ERR2230072.contigs.RAST.CDS.2491 or ERR2230072.contigs.RAST.CDS.323 or ERR2230072.contigs.RAST.CDS.2306) and (ERR2230072.contigs.RAST.CDS.2492 or ERR2230072.contigs.RAST.CDS.2307 or ERR2230072.contigs.RAST.CDS.2494 or ERR2230072.contigs.RAST.CDS.2506 or ERR2230072.contigs.RAST.CDS.2288 or ERR2230072.contigs.RAST.CDS.3154 or ERR2230072.contigs.RAST.CDS.1505 or ERR2230072.contigs.RAST.CDS.177) and unknown gene | -
D-Lactate Transport via Proton Symport | H+ [extracellular space] + D-lactate [extracellular space] <-> H+ [cytosol] + D-lactate [cytosol] | several | - | - | -
ethanol reversible transport via proton symport | Ethanol [extracellular space] + H+ [extracellular space] <-> Ethanol [cytosol] + H+ [cytosol] | several | - | - | -
iron (II) transport via ABC system | ATP [cytosol] + Fe2+ [extracellular space] + H2O [cytosol] -> ADP [cytosol] + Fe2+ [cytosol] + H+ [cytosol] + phosphate [cytosol] | several | - | ERR2230072.contigs.RAST.CDS.1839 or ERR2230072.contigs.RAST.CDS.447 | -
iron (III) transport via ABC system | ATP [cytosol] + Fe3+ [extracellular space] + H2O [cytosol] -> ADP [cytosol] + Fe3+ [cytosol] + H+ [cytosol] + phosphate [cytosol] | several | 3.6.3.30 | - | -
Folate Transport via Proton Symport | Folate [extracellular space] + H+ [extracellular space] <-> Folate [cytosol] + H+ [cytosol] | several | - | - | -
formate transport via diffusion | Formate [extracellular space] <-> Formate [cytosol] | several | - | - | -
D-fructose transport via PEP:Pyr PTS | D-Fructose [extracellular space] + Phosphoenolpyruvate [cytosol] -> D-Fructose 1-phosphate [cytosol] + Pyruvate [cytosol] | several | - | (ERR2230072.contigs.RAST.CDS.2905 or ERR2230072.contigs.RAST.CDS.424 or ERR2230072.contigs.RAST.CDS.1167) and unknown genes | -
fumarate irreversible transport via symport | Fumarate [extracellular space] + H+ [extracellular space] -> Fumarate [cytosol] + H+ [cytosol] | several | - | - | -
Galactitol transport via PEP:Pyr PTS | galactitol [extracellular space] + Phosphoenolpyruvate [cytosol] -> Galactitol 1-phosphate [cytosol] + Pyruvate [cytosol] | several | - | unknown genes and (ERR2230072.contigs.RAST.CDS.424 or ERR2230072.contigs.RAST.CDS.2905 or ERR2230072.contigs.RAST.CDS.1167) | -
D-galactose transport via ABC system | ATP [cytosol] + D-Galactose [extracellular space] + H2O [cytosol] -> ADP [cytosol] + D-Galactose [cytosol] + H+ [cytosol] + phosphate [cytosol] | several | 3.6.3.17 | unknown genes and ERR2230072.contigs.RAST.CDS.1794 | -
D-glucosamine transport via PEP:Pyr PTS | D-Glucosamine [extracellular space] + Phosphoenolpyruvate [cytosol] -> D-Glucosamine 6-phosphate [cytosol] + Pyruvate [cytosol] | several | - | unknown gene and (ERR2230072.contigs.RAST.CDS.424 or ERR2230072.contigs.RAST.CDS.2905 or ERR2230072.contigs.RAST.CDS.1167) | -
D-glucose transport via ABC system | ATP [cytosol] + D-glucose [extracellular space] + H2O [cytosol] -> ADP [cytosol] + D-glucose [cytosol] + H+ [cytosol] + phosphate [cytosol] | several | 3.6.3.17 | ((ERR2230072.contigs.RAST.CDS.994 or ERR2230072.contigs.RAST.CDS.1730 or ERR2230072.contigs.RAST.CDS.2389 or ERR2230072.contigs.RAST.CDS.609) and (ERR2230072.contigs.RAST.CDS.2390 or ERR2230072.contigs.RAST.CDS.995 or ERR2230072.contigs.RAST.CDS.610 or ERR2230072.contigs.RAST.CDS.1729) and (ERR2230072.contigs.RAST.CDS.2388 or ERR2230072.contigs.RAST.CDS.1731 or ERR2230072.contigs.RAST.CDS.2237 or ERR2230072.contigs.RAST.CDS.993)) or (ERR2230072.contigs.RAST.CDS.2387 or ERR2230072.contigs.RAST.CDS.387) | -
D-glucose transport via PEP:Pyr PTS | D-glucose [extracellular space] + Phosphoenolpyruvate [cytosol] -> D-Glucose 6-phosphate [cytosol] + Pyruvate [cytosol] | several | - | ((ERR2230072.contigs.RAST.CDS.424 or ERR2230072.contigs.RAST.CDS.1164) and ERR2230072.contigs.RAST.CDS.1164 and ERR2230072.contigs.RAST.CDS.1164) or ((ERR2230072.contigs.RAST.CDS.1164 or ERR2230072.contigs.RAST.CDS.424) and (ERR2230072.contigs.RAST.CDS.1167 or ERR2230072.contigs.RAST.CDS.2905 or ERR2230072.contigs.RAST.CDS.424) and ERR2230072.contigs.RAST.CDS.1164 and unknown gene and ERR2230072.contigs.RAST.CDS.1164) | -
L-glutamine transport via ABC system | ATP [cytosol] + L-glutamine [extracellular space] + H2O [cytosol] -> ADP [cytosol] + L-glutamine [cytosol] + H+ [cytosol] + phosphate [cytosol] | several | 3.6.3.21 | unknown gene and (ERR2230072.contigs.RAST.CDS.929 or ERR2230072.contigs.RAST.CDS.928) and ERR2230072.contigs.RAST.CDS.930 | -
L-glutamate transport via proton symport, reversible | L-glutamate [extracellular space] + H+ [extracellular space] <-> L-glutamate [cytosol] + H+ [cytosol] | several | - | ERR2230072.contigs.RAST.CDS.1455 or ERR2230072.contigs.RAST.CDS.2276 or ERR2230072.contigs.RAST.CDS.1127 | -
Glycyl-L-asparagine transport via ABC system | ATP [cytosol] + Glycyl-L-asparagine [extracellular space] + H2O [cytosol] -> ADP [cytosol] + Glycyl-L-asparagine [cytosol] + H+ [cytosol] + phosphate [cytosol] | several | - | (ERR2230072.contigs.RAST.CDS.715 or ERR2230072.contigs.RAST.CDS.897) or ERR2230072.contigs.RAST.CDS.895 or (ERR2230072.contigs.RAST.CDS.714 or ERR2230072.contigs.RAST.CDS.898) or (ERR2230072.contigs.RAST.CDS.2395 or ERR2230072.contigs.RAST.CDS.713 or ERR2230072.contigs.RAST.CDS.899 or ERR2230072.contigs.RAST.CDS.1261) | -
Glycyl-L-aspartate transport via ABC system | ATP [cytosol] + Glycyl-L-aspartate [extracellular space] + H2O [cytosol] -> ADP [cytosol] + Glycyl-L-aspartate [cytosol] + H+ [cytosol] + phosphate [cytosol] | several | - | (ERR2230072.contigs.RAST.CDS.897 or ERR2230072.contigs.RAST.CDS.715) or ERR2230072.contigs.RAST.CDS.895 or (ERR2230072.contigs.RAST.CDS.714 or ERR2230072.contigs.RAST.CDS.898) or (ERR2230072.contigs.RAST.CDS.899 or ERR2230072.contigs.RAST.CDS.1261 or ERR2230072.contigs.RAST.CDS.2395 or ERR2230072.contigs.RAST.CDS.713) | -
Gly-Cys ABC transporter | ATP [cytosol] + Gly-Cys [extracellular space] + H2O [cytosol] -> ADP [cytosol] + Gly-Cys [cytosol] + H+ [cytosol] + phosphate [cytosol] | several | - | (ERR2230072.contigs.RAST.CDS.897 or ERR2230072.contigs.RAST.CDS.715) or ERR2230072.contigs.RAST.CDS.895 or (ERR2230072.contigs.RAST.CDS.898 or ERR2230072.contigs.RAST.CDS.714) or (ERR2230072.contigs.RAST.CDS.899 or ERR2230072.contigs.RAST.CDS.1261 or ERR2230072.contigs.RAST.CDS.2395 or ERR2230072.contigs.RAST.CDS.713) | -
Glycyl-L-glutamine transport via ABC system | ATP [cytosol] + Glycyl-L-glutamine [extracellular space] + H2O [cytosol] -> ADP [cytosol] + Glycyl-L-glutamine [cytosol] + H+ [cytosol] + phosphate [cytosol] | several | - | (ERR2230072.contigs.RAST.CDS.897 or ERR2230072.contigs.RAST.CDS.715) or ERR2230072.contigs.RAST.CDS.895 or (ERR2230072.contigs.RAST.CDS.898 or ERR2230072.contigs.RAST.CDS.714) or (ERR2230072.contigs.RAST.CDS.2395 or ERR2230072.contigs.RAST.CDS.713 or ERR2230072.contigs.RAST.CDS.899 or ERR2230072.contigs.RAST.CDS.1261) | -
Glycyl-L-glutamate transport via ABC system | ATP [cytosol] + Glycyl-L-glutamate [extracellular space] + H2O [cytosol] -> ADP [cytosol] + Glycyl-L-glutamate [cytosol] + H+ [cytosol] + phosphate [cytosol] | several | - | (ERR2230072.contigs.RAST.CDS.715 or ERR2230072.contigs.RAST.CDS.897) or ERR2230072.contigs.RAST.CDS.895 or (ERR2230072.contigs.RAST.CDS.714 or ERR2230072.contigs.RAST.CDS.898) or (ERR2230072.contigs.RAST.CDS.713 or ERR2230072.contigs.RAST.CDS.2395 or ERR2230072.contigs.RAST.CDS.1261 or ERR2230072.contigs.RAST.CDS.899) | -
Transport of Glycylleucine by the Apical Pept1 Amino Acid Transporters | Glycylleucine [extracellular space] + H+ [extracellular space] -> Glycylleucine [cytosol] + H+ [cytosol] | several | - | (ERR2230072.contigs.RAST.CDS.715 or ERR2230072.contigs.RAST.CDS.897) or ERR2230072.contigs.RAST.CDS.895 or (ERR2230072.contigs.RAST.CDS.898 or ERR2230072.contigs.RAST.CDS.714) or (ERR2230072.contigs.RAST.CDS.2395 or ERR2230072.contigs.RAST.CDS.713 or ERR2230072.contigs.RAST.CDS.899 or ERR2230072.contigs.RAST.CDS.1261) | -
Glycyl-L-methionine transport via ABC system | ATP [cytosol] + Glycyl-L-methionine [extracellular space] + H2O [cytosol] -> ADP [cytosol] + Glycyl-L-methionine [cytosol] + H+ [cytosol] + phosphate [cytosol] | several | - | (ERR2230072.contigs.RAST.CDS.715 or ERR2230072.contigs.RAST.CDS.897) or ERR2230072.contigs.RAST.CDS.895 or (ERR2230072.contigs.RAST.CDS.898 or ERR2230072.contigs.RAST.CDS.714) or (ERR2230072.contigs.RAST.CDS.2395 or ERR2230072.contigs.RAST.CDS.713 or ERR2230072.contigs.RAST.CDS.899 or ERR2230072.contigs.RAST.CDS.1261) | -
Glycyl-L-phenylalanine transport via ABC system | ATP [cytosol] + Glycylphenylalanine [extracellular space] + H2O [cytosol] -> ADP [cytosol] + Glycylphenylalanine [cytosol] + H+ [cytosol] + phosphate [cytosol] | several | - | (ERR2230072.contigs.RAST.CDS.715 or ERR2230072.contigs.RAST.CDS.897) or ERR2230072.contigs.RAST.CDS.895 or (ERR2230072.contigs.RAST.CDS.898 or ERR2230072.contigs.RAST.CDS.714) or (ERR2230072.contigs.RAST.CDS.1261 or ERR2230072.contigs.RAST.CDS.899 or ERR2230072.contigs.RAST.CDS.713 or ERR2230072.contigs.RAST.CDS.2395) | -
Glycyl-L-proline transport via ABC system | ATP [cytosol] + Glycylproline [extracellular space] + H2O [cytosol] -> ADP [cytosol] + Glycylproline [cytosol] + H+ [cytosol] + phosphate [cytosol] | several | - | (ERR2230072.contigs.RAST.CDS.715 or ERR2230072.contigs.RAST.CDS.897) or ERR2230072.contigs.RAST.CDS.895 or (ERR2230072.contigs.RAST.CDS.714 or ERR2230072.contigs.RAST.CDS.898) or (ERR2230072.contigs.RAST.CDS.1261 or ERR2230072.contigs.RAST.CDS.899 or ERR2230072.contigs.RAST.CDS.713 or ERR2230072.contigs.RAST.CDS.2395) | -

Subsystem: Transport, extracellular